One subsystem of 2751153.3 (emmamglass/ProbioticsAndWomensHealth), a genome-scale metabolic model of Coprobacter secundus subsp. similis: 14 reactions and 20 genes.
The model file names no subsystems; reactions are grouped by the subsystem or pathway that their identifiers have in BiGG, VMH, KEGG or MetaCyc, so a group may be only a fragment of its pathway.
Identifiers like actn:L083_6440 are KEGG genes, often of other species, which seem to stand in for this genome's matching genes.

reaction | equation | compartment | EC | gene rule | PMID
Rxnbwi-19.X | ATP + NAD ⇌ NADP + ADP + H+ | cytosol | 2.7.1.23 | actn:L083_6440 or afs:AFR_33235 or bdo:EL88_21775 | -
L-Aspartate Oxidase | O2 + L-Aspartate → H2O2 + Iminoaspartate | cytosol | 1.4.3.16 | bvs:BARVI_07515 | -
Quinolinate Synthase | Glycerone-phosphate + Iminoaspartate → Quinolinate + 2 H2O + Phosphate + H+ | cytosol | 2.5.1.72 | bvs:BARVI_07620 or saga:M5M_19155 | -
NAD diphosphatase | H2O + NAD → AMP + 2 H+ + Nicotinamide ribonucleotide | cytosol | 3.6.1.22, 3.6.1.9 | pmuc:ING2E5A_2393 | -
Nicotinamide ribonucleotide phosphohydrolase | H2O + Nicotinamide ribonucleotide ⇌ Phosphate + N-Ribosylnicotinamide | cytosol | 3.1.3.5 | gsr:GS3922_03910 or sper:EW093_08100 or pdj:D0907_19950 or btho:Btheta7330_00771 or bvs:BARVI_09400 or psac:PSM36_2457 | -
N-ribosylnicotinamide ribohydrolase | H2O + N-Ribosylnicotinamide → Nicotinamide + beta-D-Ribofuranose + H+ | cytosol | 3.2.2.-, 3.2.2.1 | smiz:4412673_02329 or bis:DXK01_004390 | -
N-Ribosylnicotinamide:orthophosphate ribosyltransferase | Phosphate + N-Ribosylnicotinamide ⇌ H+ + Nicotinamide + Ribose 1-phosphate | cytosol | 2.4.2.1 | bvs:BARVI_04055 | -
Nicotinate D-ribonucleoside:orthophosphate ribosyltransferase | Nicotinate D-ribonucleoside + Phosphate ⇌ H+ + Niacin + Ribose 1-phosphate | cytosol | 2.4.2.1 | bvs:BARVI_04055 | -
Atp:Nicotinamide-Nucleotide Adenylyltransferase, Nucleus | ATP + Nicotinamide ribonucleotide ⇌ NAD + PPi | cytosol | 2.7.7.1, 2.7.7.18 | dys:G7050_00780 or bba:Bd3846 | -
Nicotinamide-D-ribonucleotide amidohydrolase | H2O + Nicotinamide ribonucleotide ⇌ NH3 + Nicotinate ribonucleotide | cytosol | 3.5.1.42 | bvs:BARVI_12735 | -
Nicotinate D-ribonucleotide phosphohydrolase | Nicotinate ribonucleotide + H2O → Nicotinate D-ribonucleoside + Phosphate | cytosol | 3.1.3.5 | gsr:GS3922_03910 or sper:EW093_08100 or pdj:D0907_19950 or btho:Btheta7330_00771 or bvs:BARVI_09400 or psac:PSM36_2457 | -
Atp:Nicotinamide-Nucleotide Adenylyltransferase, Nucleus | ATP + Nicotinate ribonucleotide → Deamido-NAD + PPi | cytosol | 2.7.7.1, 2.7.7.18 | dys:G7050_00780 or bba:Bd3846 | -
Nad(+) Synthase (Glutamine-Hydrolysing) | H2O + ATP + L-Glutamine + Deamido-NAD → NAD + PPi + AMP + L-Glutamate + 2 H+ | cytosol | 6.3.5.1 | bth:BT_0205 | -
Deamino-NAD+ nucleotidohydrolase | H2O + Deamido-NAD ⇌ AMP + 2 H+ + Nicotinate ribonucleotide | cytosol | 3.6.1.22, 3.6.1.9 | pmuc:ING2E5A_2393 | -

Subsystem: Nicotinate and nicotinamide metabolism